Phosphatidylethanolamine Biosynthesis PE(18:2(9Z,12Z)/14:0) (SMP0131392, PW133060)

Organism: Mus musculus
Category: Metabolite Pathway / Metabolic
Propagated by homology from PW016159

Summary:
Phosphatidylethanolamines (PE) are a class of phospholipids that incorporate a phosphoric acid headgroup into a diacylglycerol backbone. They are the second most abundant phospholipid in eukaryotic cell membranes, and contrary to phosphatidylcholine, it is concentrated with phosphatidylserine in the cell membrane's inner leaflet. In Homo sapiens, there exist two phosphatidylethanolamine biosynthesis pathways. In the visualization, all enzymes that are dark green in colour are membrane-localized. The first pathway synthesizes phosphatidylethanolamine from ethanolamine via the Kennedy pathway. First, the cytosol-localized enzyme choline/ethanolamine kinase catalyzes the conversion of choline into phosphocholine. Second, choline-phosphate cytidylyltransferase, localized to the endoplasmic reticulum membrane, catalyzes the conversion of phosphocholine to CDP-choline. Last, choline/ethanolaminephosphotransferase catalyzes phosphatidylcholine biosynthesis from CDP-choline. It requires either magnesium or manganese ions as cofactors. Phosphatidylethanolamine is also synthesized from phosphatidylserine at the mitochondrial inner membrane by phosphatidylserine decarboxylase. Phosphatidylserine, itself, is synthesized using a base-exchange reaction with phosphatidylcholine. This reaction is catalyzed by phosphatidylserine synthase which is located in the endoplasmic reticulum membrane.

Reactions among these elements:
1. Ethanolamine + Adenosine triphosphate => O-Phosphoethanolamine + Adenosine diphosphate + Hydrogen Ion; catalyst: Choline/ethanolamine kinase (Chka)
2. Cytidine triphosphate + O-Phosphoethanolamine => Pyrophosphate + CDP-ethanolamine; catalyst: Ethanolamine-phosphate cytidylyltransferase (Pcyt2)
3. CDP-ethanolamine + DG(18:2(9Z,12Z)/14:0/0:0) => Cytidine monophosphate + PE(18:2(9Z,12Z)/14:0); catalyst: Choline/ethanolaminephosphotransferase
4. PC(18:2(9Z,12Z)/14:0) + L-Serine => Choline + PS(18:2(9Z,12Z)/14:0); catalyst: Phosphatidylserine synthase
5. PS(18:2(9Z,12Z)/14:0) => PE(18:2(9Z,12Z)/14:0) + Carbon dioxide; catalyst: Phosphatidylserine decarboxylase

Proteins:
Ethanolamine-phosphate cytidylyltransferase (Pcyt2, Q922E4)

Metabolites:
Adenosine diphosphate; Adenosine triphosphate; Carbon dioxide; CDP-ethanolamine; Choline; Cytidine monophosphate; Cytidine triphosphate; DG(18:2(9Z,12Z)/14:0/0:0); Ethanolamine; Hydrogen Ion; L-Serine; O-Phosphoethanolamine; PC(18:2(9Z,12Z)/14:0); PE(18:2(9Z,12Z)/14:0); Phosphatidylcholine; PS(18:2(9Z,12Z)/14:0); Pyrophosphate

References:
PMID 9714798, PMID 10706593, PMID 19468303, PMID 15489334, PMID 21183079, PMID 9516423